MetaCyc:L-citrulline degradation in an organism or community that the file does not name
Subsystem of Model Exported from COBRA Toolbox (emilpaulitz/PCM), a genome-scale metabolic model of an organism or community that the file does not name. It holds 6 reactions and 3 genes.

reaction | equation | compartment | EC | gene rule | PMID
R01395_EXP_1: ATP:carbamate phosphotransferase | Adenosine 5-triphosphate + Carbamate -> Adenosine 5-diphosphate + H+, proton + Carbamoyl phosphate | chloroplast | 6.3.5.5 | ATBay_0_1G36850 | -
R01395_REV_EXP_1: ATP:carbamate phosphotransferase (reversible) | Adenosine 5-diphosphate + H+, proton + Carbamoyl phosphate -> Adenosine 5-triphosphate + Carbamate | chloroplast | 6.3.5.5 | ATBay_0_1G36850 | -
R01395_EXP_2: ATP:carbamate phosphotransferase | Adenosine 5-triphosphate + Carbamate -> Adenosine 5-diphosphate + H+, proton + Carbamoyl phosphate | chloroplast | 6.3.5.5 | ATBay_0_3G36840 | -
R01395_REV_EXP_2: ATP:carbamate phosphotransferase (reversible) | Adenosine 5-diphosphate + H+, proton + Carbamoyl phosphate -> Adenosine 5-triphosphate + Carbamate | chloroplast | 6.3.5.5 | ATBay_0_3G36840 | -
R01398: Carbamoyl-phosphate:L-ornithine carbamoyltransferase | L-Ornithine + Carbamoyl phosphate -> Orthophosphate + L-Citrulline | chloroplast | 2.1.3.3 | ATBay_0_1G67920 | -
R01398_REV: Carbamoyl-phosphate:L-ornithine carbamoyltransferase (reversible) | Orthophosphate + L-Citrulline -> L-Ornithine + Carbamoyl phosphate | chloroplast | 2.1.3.3 | ATBay_0_1G67920 | -